GCA_006742065.1 (dienerlab/2026_strain_course): PEPTIDOGLYCANSYN-PWY2
Organism: an organism or community that the file does not name
14 reactions and 11 genes.

reaction | equation | compartment | EC | gene rule | PMID
rxn00193_c0: glutamate racemase | L-Glutamate <=> D-Glutamate | cytosol | 5.1.1.3 | AP019716_1_40 | -
rxn02008_c0: UDP-N-acetylmuramoyl-L-alanine:D-glutamate ligase(ADP-forming) | ATP + D-Glutamate + UDP-N-acetylmuramoyl-L-alanine => Phosphate + H+ + ADP + UDP-N-acetylmuramoyl-L-alanyl-D-glutamate | cytosol | 6.3.2.9 | AP019716_1_125 | -
rxn02011_c0: UDP-N-acetylmuramoyl-L-alanyl-D-glutamate:(L)-meso-2,6-diaminoheptanedioate gamma-ligase (ADP-forming) | ATP + meso-2,6-Diaminopimelate + UDP-N-acetylmuramoyl-L-alanyl-D-glutamate => Phosphate + H+ + ADP + UDP-N-acetylmuramoyl-L-alanyl-D-gamma-glutamyl-meso-2-6-diaminopimelate | cytosol | 6.3.2.13 | AP019716_1_1371 | -
rxn03164_c0: UDP-N-acetylmuramoyl-L-alanyl-D-glutamyl-meso-2,6-diaminoheptanedioate:D-alanyl-D-alanine ligase(ADP-forming) | ATP + Ala-Ala + UDP-N-acetylmuramoyl-L-alanyl-D-gamma-glutamyl-meso-2-6-diaminopimelate => Phosphate + H+ + ADP + UDP-N-acetylmuramoyl-L-alanyl-D-glutamyl-6-carboxy-L-lysyl-D-alanyl- D-alanine | cytosol | 6.3.2.10 | AP019716_1_1372 | -
rxn03904_c0: UDP-N-acetylmuramoyl-L-alanyl-gamma-D-glutamyl-meso-2,6-diaminopimeloyl-D-alanyl-D-alanine:undecaprenyl-phosphate phospho-N-acetylmuramoyl-pentapeptide-transferase | UDP-N-acetylmuramoyl-L-alanyl-D-glutamyl-6-carboxy-L-lysyl-D-alanyl- D-alanine + Undecaprenylphosphate <=> UMP + Undecaprenyl-diphospho-N-acetylmuramoyl-L-alanyl-D-glutamyl-meso-2-6-diaminopimeloyl-D-alanyl-D-alanine | cytosol | 2.7.8.13 | AP019716_1_1373 | -
rxn03903_c0: UDPMurAc(oyl-L-Ala-D-gamma-Glu-L-Lys-D-Ala-D-Ala):undecaprenyl-phosphate phospho-N-acetylmuramoyl-pentapeptide-transferase | UDPMurAc(oyl-L-Ala-D-gamma-Glu-L-Lys-D-Ala-D-Ala) + Undecaprenylphosphate <=> UMP + MurAc(oyl-L-Ala-D-gamma-Glu-L-Lys-D-Ala-D-Ala)-diphospho- undecaprenol | cytosol | 2.7.8.13 | AP019716_1_1373 | -
rxn03933_c0: UDP-N-acetyl-D-glucosamine:N-acetyl-alpha-D-muramyl(oyl-L-Ala-gamma-D-Glu-L-Lys-D-Ala-D-Ala)-diphosphoundecaprenol 4-beta-N-acetylglucosaminlytransferase | UDP-N-acetylglucosamine + MurAc(oyl-L-Ala-D-gamma-Glu-L-Lys-D-Ala-D-Ala)-diphospho- undecaprenol <=> UDP + Undecaprenyl-diphospho-N-acetylmuramoyl-(N-acetylglucosamine)-L-alanyl-gamma-D-glutamyl-L-lysyl-D-alanyl-D-alanine | cytosol | 2.4.1.227 | AP019716_1_608 | -
rxn03408_c0: UDP-N-acetyl-D-glucosamine:undecaprenyl-diphospho-N-acetylmuramoyl-L-alanyl-gamma-D-glutamyl-meso-2,6-diaminopimeloyl-D-alanyl-D-alanine 4-beta-N-acetylglucosaminlytransferase | UDP-N-acetylglucosamine + Undecaprenyl-diphospho-N-acetylmuramoyl-L-alanyl-D-glutamyl-meso-2-6-diaminopimeloyl-D-alanyl-D-alanine <=> UDP + Undecaprenyl-diphospho-N-acetylmuramoyl--N-acetylglucosamine-L-ala-D-glu-meso-2-6-diaminopimeloyl-D-ala-D-ala | cytosol | 2.4.1.227 | AP019716_1_608 | -
rxn00461_c0: Phosphoenolpyruvate:UDP-N-acetyl-D-glucosamine 1-carboxyvinyl-transferase | Phosphoenolpyruvate + UDP-N-acetylglucosamine => Phosphate + UDP-N-acetylglucosamine enolpyruvate | cytosol | 2.5.1.7 | AP019716_1_3487 or AP019716_1_425 | -
rxn02284_c0: UDP-N-acetylmuramate:NADP+ oxidoreductase | H+ + NADH + UDP-N-acetylglucosamine enolpyruvate => NAD + UDP-MurNAc | cytosol | 1.3.1.98 | AP019716_1_3300 | -
rxn02286_c0: UDP-N-acetylmuramate:L-alanine ligase (ADP-forming) | ATP + L-Alanine + UDP-MurNAc => Phosphate + H+ + ADP + UDP-N-acetylmuramoyl-L-alanine | cytosol | 6.3.2.8 | AP019716_1_94 | -
rxn02285_c0: UDP-N-acetylmuramate:NADP+ oxidoreductase | H+ + NADPH + UDP-N-acetylglucosamine enolpyruvate => NADP + UDP-MurNAc | cytosol | 1.3.1.98 | AP019716_1_3300 | -
rxn00851_c0: D-AlanineD-Alanine ligase (ADP-forming) | ATP + 2 D-Alanine => Phosphate + H+ + ADP + Ala-Ala | cytosol | 6.3.2.4 | AP019716_1_529 | -
rxn03140_c0: UDP-N-acetylmuramoyl-L-alanyl-D-glutamyl-L-lysine:alanyl-D-alanine ligase (ADP-forming) | ATP + Ala-Ala + UDP-N-acetylmuramoyl-L-alanyl-D-glutamyl-L-lysine => Phosphate + H+ + ADP + UDP-N-acetylmuramoyl-L-alanyl-D-glutamyl-L-lysyl-D-alanyl-D-alanine | cytosol | 6.3.2.10 | AP019716_1_1372 | -

Genes: AP019716_1_40, AP019716_1_3487, AP019716_1_425, AP019716_1_529, AP019716_1_125, AP019716_1_1371, AP019716_1_3300, AP019716_1_94, AP019716_1_1372, AP019716_1_608, AP019716_1_1373